Biosynthesis of cofactors - Leifsonia xyli subsp. cynodontis DSM 46306
KEGG pathway lxy01240
Organism: Leifsonia xyli subsp. cynodontis DSM 46306 (Prokaryotes > Bacteria > Actinomycetota > Leifsonia)
Projected from a reference pathway through KEGG orthologs, so not all of it need apply to this organism.
Class: Pathway map

Pyrimidine ribonucleotide biosynthesis, UMP => UDP/UTP,CDP/CTP (module M00052, complete in this genome)
1) UMP <=> UDP. ATP + UMP <=> ADP + UDP (R00158, EC 2.7.4.22). Catalysed by uridylate kinase: O159_10470.
2) UDP <=> UTP. ATP + UDP <=> ADP + UTP (R00156, EC 2.7.4.6). Catalysed by nucleoside-diphosphate kinase: O159_15180.
3) UTP => CTP. ATP + UTP + Ammonia <=> ADP + Orthophosphate + CTP (R00571, EC 6.3.4.2). Catalysed by CTP synthase: O159_21350. Alternatively: ATP + UTP + L-Glutamine + H2O <=> ADP + Orthophosphate + CTP + L-Glutamate (R00573, EC 6.3.4.2). Catalysed by CTP synthase: O159_21350.
4) CTP <=> CDP. ATP + CDP <=> ADP + CTP (R00570, EC 2.7.4.6). Catalysed by nucleoside-diphosphate kinase: O159_15180.

NAD biosynthesis, aspartate => quinolinate => NAD (module M00115, complete in this genome)
1) L-Aspartate => Iminoaspartate. L-Aspartate + Oxygen <=> Iminoaspartate + Hydrogen peroxide (R00481, EC 1.4.3.16). Catalysed by L-aspartate oxidase: O159_19010.
2) Iminoaspartate => Quinolinate. Quinolinate + 2 H2O + Orthophosphate <=> Iminoaspartate + Glycerone phosphate (R04292, EC 2.5.1.72). Catalysed by quinolinate synthase: O159_19000.
3) Quinolinate => Nicotinate D-ribonucleotide. Nicotinate D-ribonucleotide + Diphosphate + CO2 <=> Quinolinate + 5-Phospho-alpha-D-ribose 1-diphosphate (R03348, EC 2.4.2.19). Catalysed by nicotinate-nucleotide pyrophosphorylase (carboxylating): O159_19020.
4) Nicotinate D-ribonucleotide => Deamino-NAD+. ATP + Nicotinate D-ribonucleotide <=> Diphosphate + Deamino-NAD+ (R03005, EC 2.7.7.18). Catalysed by nicotinate-nucleotide adenylyltransferase: O159_15070.
5) Deamino-NAD+ => NAD+. ATP + Deamino-NAD+ + Ammonia <=> AMP + Diphosphate + NAD+ (R00189, EC 6.3.1.5). Catalysed by NAD+ synthase: O159_15610.

Coenzyme A biosynthesis, pantothenate => CoA (module M00120, complete in this genome)
1) Pantothenate => D-4'-Phosphopantothenate. ATP + Pantothenate <=> ADP + D-4'-Phosphopantothenate (R03018, EC 2.7.1.33). Catalysed by type I pantothenate kinase: O159_05320.
2) D-4'-Phosphopantothenate => (R)-4'-Phosphopantothenoyl-L-cysteine. CTP + D-4'-Phosphopantothenate + L-Cysteine <=> CMP + Diphosphate + (R)-4'-Phosphopantothenoyl-L-cysteine (R04231, EC 6.3.2.5). Catalysed by phosphopantothenoylcysteine decarboxylase / phosphopantothenate---cysteine ligase: O159_11990.
3) (R)-4'-Phosphopantothenoyl-L-cysteine => Pantetheine 4'-phosphate. (R)-4'-Phosphopantothenoyl-L-cysteine <=> Pantetheine 4'-phosphate + CO2 (R03269, EC 4.1.1.36). Catalysed by phosphopantothenoylcysteine decarboxylase / phosphopantothenate---cysteine ligase: O159_11990.
4) Pantetheine 4'-phosphate => Dephospho-CoA. ATP + Pantetheine 4'-phosphate <=> Diphosphate + Dephospho-CoA (R03035, EC 2.7.7.3). Catalysed by pantetheine-phosphate adenylyltransferase: O159_10070.
5) Dephospho-CoA => CoA. ATP + Dephospho-CoA <=> ADP + CoA (R00130, EC 2.7.1.24). Catalysed by dephospho-CoA kinase: O159_12550.

Adenine ribonucleotide biosynthesis, IMP => ADP,ATP (module M00049, complete in this genome)
1) IMP => N6-(1,2-Dicarboxyethyl)-AMP. GTP + IMP + L-Aspartate <=> GDP + Orthophosphate + N6-(1,2-Dicarboxyethyl)-AMP (R01135, EC 6.3.4.4). Catalysed by adenylosuccinate synthase: O159_28190.
2) N6-(1,2-Dicarboxyethyl)-AMP => AMP. N6-(1,2-Dicarboxyethyl)-AMP <=> Fumarate + AMP (R01083, EC 4.3.2.2). Catalysed by adenylosuccinate lyase: O159_27790.
3) AMP => ADP. ATP + AMP <=> 2 ADP (R00127, EC 2.7.4.3). Catalysed by adenylate kinase: O159_23360.
4) ADP => ATP. ATP + NDP <=> ADP + Nucleoside triphosphate (R00331, EC 2.7.4.6). Catalysed by nucleoside-diphosphate kinase: O159_15180.

Lipoic acid biosynthesis, plants and bacteria, octanoyl-ACP => dihydrolipoyl-E2/H (module M00881, complete in this genome)
1) Octanoyl-[acp] => [Lipoyl-carrier protein E2]-N6-octanoyl-L-lysine. Octanoyl-[acp] + Lipoyl-carrier protein E2 <=> [Lipoyl-carrier protein E2]-N6-octanoyl-L-lysine + Acyl-carrier protein (R12427, EC 2.3.1.181). Catalysed by lipoyl(octanoyl) transferase: O159_15790.
2) [Lipoyl-carrier protein E2]-N6-octanoyl-L-lysine => Enzyme N6-(dihydrolipoyl)lysine. [Lipoyl-carrier protein E2]-N6-octanoyl-L-lysine + [Fe-S] cluster scaffold protein carrying a [4Fe-4S]2+ cluster + 2 S-Adenosyl-L-methionine + 2 Reduced [2Fe-2S] ferredoxin + 8 H+ <=> Enzyme N6-(dihydrolipoyl)lysine + [Fe-S] cluster scaffold protein + 2 Hydrogen sulfide + 4 Fe2+ + 2 L-Methionine + 2 5'-Deoxyadenosine + 2 Oxidized [2Fe-2S] ferredoxin (R12423, EC 2.8.1.8). Catalysed by lipoyl synthase: O159_15800.
3) From the substrate of step 1: Octanoyl-[acp] => [Glycine cleavage system H]-N6-octanoyl-L-lysine. Octanoyl-[acp] + Glycine cleavage system H <=> [Glycine cleavage system H]-N6-octanoyl-L-lysine + Acyl-carrier protein (R12428, EC 2.3.1.181). Catalysed by lipoyl(octanoyl) transferase: O159_15790.
4) [Glycine cleavage system H]-N6-octanoyl-L-lysine => Dihydrolipoylprotein. [Glycine cleavage system H]-N6-octanoyl-L-lysine + [Fe-S] cluster scaffold protein carrying a [4Fe-4S]2+ cluster + 2 S-Adenosyl-L-methionine + 2 Reduced [2Fe-2S] ferredoxin + 8 H+ <=> Dihydrolipoylprotein + [Fe-S] cluster scaffold protein + 2 Hydrogen sulfide + 4 Fe2+ + 2 L-Methionine + 2 5'-Deoxyadenosine + 2 Oxidized [2Fe-2S] ferredoxin (R12424, EC 2.8.1.8). Catalysed by lipoyl synthase: O159_15800.

Riboflavin biosynthesis, plants and bacteria, GTP => riboflavin/FMN/FAD (module M00125, partly present)
1) GTP => 2,5-Diamino-6-(5-phospho-D-ribosylamino)pyrimidin-4(3H)-one. GTP + 4 H2O <=> Formate + 2,5-Diamino-6-(5-phospho-D-ribosylamino)pyrimidin-4(3H)-one + 2 Orthophosphate (R00425, EC 3.5.4.25). Catalysed by 3,4-dihydroxy 2-butanone 4-phosphate synthase / GTP cyclohydrolase II: O159_04430.
2) 2,5-Diamino-6-(5-phospho-D-ribosylamino)pyrimidin-4(3H)-one => 5-Amino-6-(5'-phosphoribosylamino)uracil. 2,5-Diamino-6-(5-phospho-D-ribosylamino)pyrimidin-4(3H)-one + H2O <=> 5-Amino-6-(5'-phosphoribosylamino)uracil + Ammonia (R03459, EC 3.5.4.26). Catalysed by diaminohydroxyphosphoribosylaminopyrimidine deaminase / 5-amino-6-(5-phosphoribosylamino)uracil reductase: O159_04450.
3) 5-Amino-6-(5'-phosphoribosylamino)uracil => 5-Amino-6-(5'-phospho-D-ribitylamino)uracil. 5-Amino-6-(5'-phospho-D-ribitylamino)uracil + NADP+ <=> 5-Amino-6-(5'-phosphoribosylamino)uracil + NADPH + H+ (R03458, EC 1.1.1.193). Catalysed by diaminohydroxyphosphoribosylaminopyrimidine deaminase / 5-amino-6-(5-phosphoribosylamino)uracil reductase: O159_04450.
4) 5-Amino-6-(5'-phospho-D-ribitylamino)uracil => 5-Amino-6-(1-D-ribitylamino)uracil. Reaction R07280. No gene is listed for this step.
5) New starting compound: D-Ribulose 5-phosphate => L-3,4-Dihydroxybutan-2-one 4-phosphate. D-Ribulose 5-phosphate <=> L-3,4-Dihydroxybutan-2-one 4-phosphate + Formate (R07281, EC 4.1.99.12). Catalysed by 3,4-dihydroxy 2-butanone 4-phosphate synthase / GTP cyclohydrolase II: O159_04430.
6) 5-Amino-6-(1-D-ribitylamino)uracil + L-3,4-Dihydroxybutan-2-one 4-phosphate => 6,7-Dimethyl-8-(D-ribityl)lumazine. 5-Amino-6-(1-D-ribitylamino)uracil + L-3,4-Dihydroxybutan-2-one 4-phosphate <=> 6,7-Dimethyl-8-(D-ribityl)lumazine + 2 H2O + Orthophosphate (R04457, EC 2.5.1.78). Catalysed by 6,7-dimethyl-8-ribityllumazine synthase: O159_04420.
7) 6,7-Dimethyl-8-(D-ribityl)lumazine => Riboflavin. 2 6,7-Dimethyl-8-(D-ribityl)lumazine <=> Riboflavin + 5-Amino-6-(1-D-ribitylamino)uracil (R00066, EC 2.5.1.9). Catalysed by riboflavin synthase: O159_04440.
8) Riboflavin => FMN. ATP + Riboflavin <=> ADP + FMN (R00549, EC 2.7.1.26). Catalysed by riboflavin kinase / FMN adenylyltransferase: O159_07810.
9) FMN => FAD. ATP + FMN <=> Diphosphate + FAD (R00161, EC 2.7.7.2). Catalysed by riboflavin kinase / FMN adenylyltransferase: O159_07810.

Heme biosynthesis, plants and bacteria, glutamate => heme (module M00121, partly present)
1) L-Glutamate => L-Glutamyl-tRNA(Glu). tRNA(Glu) + L-Glutamate + ATP <=> L-Glutamyl-tRNA(Glu) + Diphosphate + AMP (R05578, EC 6.1.1.17). Catalysed by glutamyl-tRNA synthetase: O159_18390.
2) L-Glutamyl-tRNA(Glu) => (S)-4-Amino-5-oxopentanoate. L-Glutamyl-tRNA(Glu) + NADPH + H+ <=> (S)-4-Amino-5-oxopentanoate + tRNA(Glu) + NADP+ (R04109, EC 1.2.1.70). Catalysed by glutamyl-tRNA reductase: O159_01200.
3) (S)-4-Amino-5-oxopentanoate => 5-Aminolevulinate. 5-Aminolevulinate <=> (S)-4-Amino-5-oxopentanoate (R02272, EC 5.4.3.8). Catalysed by glutamate-1-semialdehyde 2,1-aminomutase: O159_01310.
4) 5-Aminolevulinate => Porphobilinogen. 2 5-Aminolevulinate <=> Porphobilinogen + 2 H2O (R00036, EC 4.2.1.24). Catalysed by porphobilinogen synthase: O159_01300.
5) Porphobilinogen => Hydroxymethylbilane. 4 Porphobilinogen + H2O <=> Hydroxymethylbilane + 4 Ammonia (R00084, EC 2.5.1.61). Catalysed by hydroxymethylbilane synthase: O159_01280.
6) Hydroxymethylbilane => Uroporphyrinogen III. Hydroxymethylbilane <=> Uroporphyrinogen III + H2O (R03165, EC 4.2.1.75). Catalysed by uroporphyrinogen-III synthase: O159_01290.
7) Uroporphyrinogen III => Coproporphyrinogen III. Uroporphyrinogen III <=> Coproporphyrinogen III + 4 CO2 (R03197, EC 4.1.1.37). Catalysed by uroporphyrinogen decarboxylase: O159_01210.
8) Coproporphyrinogen III => Protoporphyrinogen IX. Reaction R03220 or R06895. No gene is listed for this step.
9) Protoporphyrinogen IX => Protoporphyrin. Reaction R03222 or R09489 or R12605. No gene is listed for this step.
10) Protoporphyrin => Heme. Protoporphyrin + Fe2+ <=> Heme + 2 H+ (R00310, EC 4.98.1.1). Catalysed by protoporphyrin/coproporphyrin ferrochelatase: O159_01270.

Menaquinone biosynthesis, chorismate (+ polyprenyl-PP) => menaquinol (module M00116, partly present)
1) Chorismate <=> Isochorismate (R01717, EC 5.4.4.2). Catalysed by menaquinone-specific isochorismate synthase: O159_02410.
2) Isochorismate => 2-Succinyl-5-enolpyruvyl-6-hydroxy-3-cyclohexene-1-carboxylate. Isochorismate + 2-Oxoglutarate <=> 2-Succinyl-5-enolpyruvyl-6-hydroxy-3-cyclohexene-1-carboxylate + CO2 (R08165, EC 2.2.1.9). Catalysed by 2-succinyl-5-enolpyruvyl-6-hydroxy-3-cyclohexene-1-carboxylate synthase: O159_26360.
3) 2-Succinyl-5-enolpyruvyl-6-hydroxy-3-cyclohexene-1-carboxylate => (1R,6R)-6-Hydroxy-2-succinylcyclohexa-2,4-diene-1-carboxylate. Reaction R08166. No gene is listed for this step.
4) (1R,6R)-6-Hydroxy-2-succinylcyclohexa-2,4-diene-1-carboxylate => 2-Succinylbenzoate. 2-Succinylbenzoate + H2O <=> (1R,6R)-6-Hydroxy-2-succinylcyclohexa-2,4-diene-1-carboxylate (R04031, EC 4.2.1.113). Catalysed by o-succinylbenzoate synthase: O159_26420.
5) 2-Succinylbenzoate => 2-Succinylbenzoyl-CoA. ATP + 2-Succinylbenzoate + CoA <=> AMP + Diphosphate + 2-Succinylbenzoyl-CoA (R04030, EC 6.2.1.26). Catalysed by o-succinylbenzoate---CoA ligase: O159_26400.
6) 2-Succinylbenzoyl-CoA => 1,4-Dihydroxy-2-naphthoyl-CoA. 2-Succinylbenzoyl-CoA <=> 1,4-Dihydroxy-2-naphthoyl-CoA + H2O (R07263, EC 4.1.3.36). Catalysed by naphthoate synthase: O159_26410.
7) 1,4-Dihydroxy-2-naphthoyl-CoA => 1,4-Dihydroxy-2-naphthoate. Reaction R07262. No gene is listed for this step.
8) 1,4-Dihydroxy-2-naphthoate + all-trans-Polyprenyl diphosphate => Demethylmenaquinol. all-trans-Polyprenyl diphosphate + 1,4-Dihydroxy-2-naphthoate <=> Demethylmenaquinol + Diphosphate + CO2 (R10757, EC 2.5.1.74). Catalysed by 1,4-dihydroxy-2-naphthoate polyprenyltransferase: O159_26390.
9) Demethylmenaquinol => Menaquinol. Demethylmenaquinol + S-Adenosyl-L-methionine <=> Menaquinol + S-Adenosyl-L-homocysteine (R09736, EC 2.1.1.163). Catalysed by demethylmenaquinone methyltransferase / 2-methoxy-6-polyprenyl-1,4-benzoquinol methylase: O159_02420.

Tetrahydrofolate biosynthesis, mediated by ribA and trpF, GTP => THF (module M00840, partly present)
1) GTP => 2,5-Diamino-6-(5-phospho-D-ribosylamino)pyrimidin-4(3H)-one. Reaction R00425 (O159_04430), as in step 1 of module M00125.
2) 2,5-Diamino-6-(5-phospho-D-ribosylamino)pyrimidin-4(3H)-one => Dihydroneopterin phosphate. Reaction R11072. No gene is listed for this step.
3) Dihydroneopterin phosphate => 7,8-Dihydroneopterin. Reaction R04621. No gene is listed for this step.
4) 7,8-Dihydroneopterin => 6-(Hydroxymethyl)-7,8-dihydropterin. 7,8-Dihydroneopterin <=> Glycolaldehyde + 6-(Hydroxymethyl)-7,8-dihydropterin (R03504, EC 4.1.2.25). Catalysed by 7,8-dihydroneopterin aldolase/epimerase/oxygenase: O159_03440.
5) 6-(Hydroxymethyl)-7,8-dihydropterin => 6-Hydroxymethyl-7,8-dihydropterin diphosphate. ATP + 6-(Hydroxymethyl)-7,8-dihydropterin <=> AMP + 6-Hydroxymethyl-7,8-dihydropterin diphosphate (R03503, EC 2.7.6.3). Catalysed by 2-amino-4-hydroxy-6-hydroxymethyldihydropteridine diphosphokinase: O159_03430.
6) From the product of step 4: 6-(Hydroxymethyl)-7,8-dihydropterin => Dihydropteroate. 6-(Hydroxymethyl)-7,8-dihydropterin + 4-Aminobenzoate <=> Dihydropteroate + H2O (R03066, EC 2.5.1.15). Catalysed by dihydropteroate synthase: O159_03450, O159_06800.
7) From the product of step 5: 6-Hydroxymethyl-7,8-dihydropterin diphosphate => Dihydropteroate. 6-Hydroxymethyl-7,8-dihydropterin diphosphate + 4-Aminobenzoate <=> Diphosphate + Dihydropteroate (R03067, EC 2.5.1.15). Catalysed by dihydropteroate synthase: O159_03450, O159_06800.
8) Dihydropteroate => Dihydrofolate. ATP + Dihydropteroate + L-Glutamate <=> ADP + Orthophosphate + Dihydrofolate (R02237, EC 6.3.2.12, 6.3.2.17). Catalysed by dihydrofolate synthase / folylpolyglutamate synthase: O159_15200.
9) Dihydrofolate <=> Tetrahydrofolate. Tetrahydrofolate + NAD+ <=> Dihydrofolate + NADH + H+ (R00936, EC 1.5.1.3). Catalysed by dihydrofolate reductase: O159_15960. Alternatively: Tetrahydrofolate + NADP+ <=> Dihydrofolate + NADPH + H+ (R00939, EC 1.5.1.3). Catalysed by dihydrofolate reductase: O159_15960.

De novo pyrimidine biosynthesis, glutamine (+ PRPP) => UMP (module M00051, partly present)
1) L-Glutamine => Carbamoyl phosphate. 2 ATP + L-Glutamine + HCO3- + H2O <=> 2 ADP + Orthophosphate + L-Glutamate + Carbamoyl phosphate (R00575, EC 6.3.5.5). Catalysed by carbamoyl-phosphate synthase large subunit: O159_11950; carbamoyl-phosphate synthase small subunit: O159_11940.
2) Carbamoyl phosphate => N-Carbamoyl-L-aspartate. Carbamoyl phosphate + L-Aspartate <=> Orthophosphate + N-Carbamoyl-L-aspartate (R01397, EC 2.1.3.2). Catalysed by aspartate carbamoyltransferase catalytic subunit: O159_11910.
3) N-Carbamoyl-L-aspartate => (S)-Dihydroorotate. (S)-Dihydroorotate + H2O <=> N-Carbamoyl-L-aspartate (R01993, EC 3.5.2.3). Catalysed by dihydroorotase: O159_11920.
4) (S)-Dihydroorotate => Orotate. (S)-Dihydroorotate + Quinone <=> Orotate + Hydroquinone (R01868, EC 1.3.5.2). Catalysed by dihydroorotate dehydrogenase: O159_16160.
5) Orotate + 5-Phospho-alpha-D-ribose 1-diphosphate => Orotidine 5'-phosphate. Orotidine 5'-phosphate + Diphosphate <=> Orotate + 5-Phospho-alpha-D-ribose 1-diphosphate (R01870, EC 2.4.2.10). Catalysed by orotate phosphoribosyltransferase: O159_28070.
6) Orotidine 5'-phosphate => UMP. Orotidine 5'-phosphate <=> UMP + CO2 (R00965, EC 4.1.1.23). Catalysed by orotidine-5'-phosphate decarboxylase: O159_11960.

Pantothenate biosynthesis, valine/L-aspartate => pantothenate (module M00119, partly present)
1) L-Valine <=> 3-Methyl-2-oxobutanoic acid. L-Valine + 2-Oxoglutarate <=> 3-Methyl-2-oxobutanoic acid + L-Glutamate (R01214, EC 2.6.1.42). Catalysed by branched-chain amino acid aminotransferase: O159_17680.
2) 3-Methyl-2-oxobutanoic acid => 2-Dehydropantoate. 5,10-Methylenetetrahydrofolate + 3-Methyl-2-oxobutanoic acid + H2O <=> Tetrahydrofolate + 2-Dehydropantoate (R01226, EC 2.1.2.11). Catalysed by 3-methyl-2-oxobutanoate hydroxymethyltransferase: O159_15880.
3) 2-Dehydropantoate => (R)-Pantoate. (R)-Pantoate + NADP+ <=> 2-Dehydropantoate + NADPH + H+ (R02472, EC 1.1.1.169). Catalysed by 2-dehydropantoate 2-reductase: O159_07640, O159_18410.
4) New starting compound: L-Aspartate => beta-Alanine. Reaction R00489. No gene is listed for this step.
5) (R)-Pantoate + beta-Alanine => Pantothenate. ATP + (R)-Pantoate + beta-Alanine <=> AMP + Diphosphate + Pantothenate (R02473, EC 6.3.2.1). Catalysed by pantoate--beta-alanine ligase: O159_03380.

C1-unit interconversion, prokaryotes (module M00140, partly present)
1) Tetrahydrofolate => 5,10-Methylenetetrahydrofolate. 5,10-Methylenetetrahydrofolate + Glycine + H2O <=> Tetrahydrofolate + L-Serine (R00945, EC 2.1.2.1). Catalysed by glycine hydroxymethyltransferase: O159_06180.
2) 5,10-Methylenetetrahydrofolate <=> 5,10-Methenyltetrahydrofolate. 5,10-Methylenetetrahydrofolate + NADP+ <=> 5,10-Methenyltetrahydrofolate + NADPH (R01220, EC 1.5.1.5). Catalysed by methylenetetrahydrofolate dehydrogenase (NADP+) / methenyltetrahydrofolate cyclohydrolase: O159_06190.
3) 5,10-Methenyltetrahydrofolate <=> 10-Formyltetrahydrofolate. 5,10-Methenyltetrahydrofolate + H2O <=> 10-Formyltetrahydrofolate + H+ (R01655, EC 3.5.4.9). Catalysed by methylenetetrahydrofolate dehydrogenase (NADP+) / methenyltetrahydrofolate cyclohydrolase: O159_06190.
4) 10-Formyltetrahydrofolate => Tetrahydrofolate. Reaction R00943. No gene is listed for this step.

Further reactions
  Malonyl-[acp] methyl ester => 3-Ketoglutaryl-[acp] methyl ester. Malonyl-[acp] methyl ester + Malonyl-[acyl-carrier protein] <=> 3-Ketoglutaryl-[acp] methyl ester + CO2 + Acyl-carrier protein (R10115, EC 2.3.1.179). Catalysed by 3-oxoacyl-[acyl-carrier-protein] synthase II: O159_13770.
  3-Ketoglutaryl-[acp] methyl ester => 3-Hydroxyglutaryl-[acp] methyl ester. 3-Ketoglutaryl-[acp] methyl ester + NADPH + H+ <=> 3-Hydroxyglutaryl-[acp] methyl ester + NADP+ (R10116, EC 1.1.1.100). Catalysed by 3-oxoacyl-[acyl-carrier protein] reductase: O159_12870, O159_27990.
  Glutaryl-[acp] methyl ester => 3-Ketopimeloyl-[acp] methyl ester. Glutaryl-[acp] methyl ester + Malonyl-[acyl-carrier protein] <=> 3-Ketopimeloyl-[acp] methyl ester + CO2 + Acyl-carrier protein (R10119, EC 2.3.1.179). Catalysed by 3-oxoacyl-[acyl-carrier-protein] synthase II: O159_13770.
  3-Ketopimeloyl-[acp] methyl ester => 3-Hydroxypimeloyl-[acp] methyl ester. 3-Ketopimeloyl-[acp] methyl ester + NADPH + H+ <=> 3-Hydroxypimeloyl-[acp] methyl ester + NADP+ (R10120, EC 1.1.1.100). Catalysed by 3-oxoacyl-[acyl-carrier protein] reductase: O159_12870, O159_27990.
  Thiamin monophosphate => Thiamin diphosphate. ATP + Thiamin monophosphate <=> ADP + Thiamin diphosphate (R00617, EC 2.7.4.16). Catalysed by thiamine-monophosphate kinase: O159_10040.
  2-Methoxy-6-all-trans-polyprenyl-1,4-benzoquinol => 5-Methoxy-2-methyl-3-(all-trans-polyprenyl)benzene-1,4-diol. S-Adenosyl-L-methionine + 2-Methoxy-6-all-trans-polyprenyl-1,4-benzoquinol <=> S-Adenosyl-L-homocysteine + 5-Methoxy-2-methyl-3-(all-trans-polyprenyl)benzene-1,4-diol (R09737, EC 2.1.1.201). Catalysed by demethylmenaquinone methyltransferase / 2-methoxy-6-polyprenyl-1,4-benzoquinol methylase: O159_02420.
  Coproporphyrin III => Fe-coproporphyrin III. Fe-coproporphyrin III + 2 H+ <=> Coproporphyrin III + Fe2+ (R11329, EC 4.99.1.9). Catalysed by protoporphyrin/coproporphyrin ferrochelatase: O159_01270.
  D-Fructose 6-phosphate => D-Mannose 6-phosphate. D-Mannose 6-phosphate <=> D-Fructose 6-phosphate (R00772, EC 5.3.1.8). Catalysed by mannose-6-phosphate isomerase: O159_06330.
  D-Glucose 1-phosphate => UDP-glucose. UTP + D-Glucose 1-phosphate <=> Diphosphate + UDP-glucose (R00289, EC 2.7.7.9). Catalysed by UTP--glucose-1-phosphate uridylyltransferase: O159_21010.
  UDP-glucose => UDP-glucuronate. UDP-glucose + H2O + 2 NAD+ <=> UDP-glucuronate + 2 NADH + 2 H+ (R00286, EC 1.1.1.22). Catalysed by UDPglucose 6-dehydrogenase: O159_23820.
  2-Oxo-3-hydroxy-4-phosphobutanoate <=> O-Phospho-4-hydroxy-L-threonine. O-Phospho-4-hydroxy-L-threonine + 2-Oxoglutarate <=> 2-Oxo-3-hydroxy-4-phosphobutanoate + L-Glutamate (R05085, EC 2.6.1.52). Catalysed by phosphoserine aminotransferase: O159_06880.
  3-Aminopropanal => beta-Alanine. 3-Aminopropanal + NAD+ + H2O <=> beta-Alanine + NADH + H+ (R00904, EC 1.2.1.3). Catalysed by aldehyde dehydrogenase (NAD+): O159_07860.
  D-Ribose 5-phosphate + D-Glyceraldehyde 3-phosphate + L-Glutamine => Pyridoxal phosphate. D-Ribose 5-phosphate + D-Glyceraldehyde 3-phosphate + L-Glutamine <=> Pyridoxal phosphate + L-Glutamate + 3 H2O + Orthophosphate (R10089, EC 4.3.3.6). Catalysed by pyridoxal 5'-phosphate synthase pdxS subunit: O159_11570; pyridoxal 5'-phosphate synthase pdxT subunit: O159_11580.
  Chorismate => 4-Amino-4-deoxychorismate. Chorismate + L-Glutamine <=> 4-Amino-4-deoxychorismate + L-Glutamate (R01716, EC 2.6.1.85). Catalysed by para-aminobenzoate synthetase component II: O159_00250; para-aminobenzoate synthetase component I: O159_14430.
  4-Amino-4-deoxychorismate => 4-Aminobenzoate. 4-Amino-4-deoxychorismate <=> 4-Aminobenzoate + Pyruvate (R05553, EC 4.1.3.38). Catalysed by 4-amino-4-deoxychorismate lyase: O159_07320.
  Phylloquinone => Phylloquinol. Phylloquinone + NADH + H+ <=> Phylloquinol + NAD+ (R03816, EC 1.6.5.2). Catalysed by NAD(P)H dehydrogenase (quinone): O159_19180.
  Heme => Heme O. Heme + H2O + trans,trans-Farnesyl diphosphate <=> Heme O + Diphosphate (R07411, EC 2.5.1.141). Catalysed by heme o synthase: O159_12750.
  Heme O => Heme A. Heme O + H2O + 2 Acceptor <=> Heme A + 2 Reduced acceptor (R07412, EC 1.17.99.9). Catalysed by heme a synthase: O159_12770.
  GTP => 7,8-Dihydroneopterin 3'-triphosphate. GTP + H2O <=> 7,8-Dihydroneopterin 3'-triphosphate + Formate (R00424, EC 3.5.4.16). Catalysed by GTP cyclohydrolase IA: O159_03460.
  Menaquinone => Menaquinol. Menaquinone + H+ + NADH <=> Menaquinol + NAD+ (R02964, EC 1.6.5.2). Catalysed by NAD(P)H dehydrogenase (quinone): O159_19180.
  NAD+ => NADP+. ATP + NAD+ <=> ADP + NADP+ (R00104, EC 2.7.1.23). Catalysed by NAD+ kinase: O159_21400.
  Dihydrofolate <=> Folate. Dihydrofolate + NAD+ <=> Folate + NADH + H+ (R02235, EC 1.5.1.3). Catalysed by dihydrofolate reductase: O159_15960.
  Folate => Tetrahydrofolate. Tetrahydrofolate + 2 NAD+ <=> Folate + 2 NADH + 2 H+ (R00937, EC 1.5.1.3). Catalysed by dihydrofolate reductase: O159_15960.
  Tetrahydrofolate <=> THF-L-glutamate. ATP + Tetrahydrofolate + L-Glutamate <=> ADP + Orthophosphate + THF-L-glutamate (R00942, EC 6.3.2.17). Catalysed by dihydrofolate synthase / folylpolyglutamate synthase: O159_15200.
  Folate => Tetrahydrofolate. Tetrahydrofolate + 2 NADP+ <=> Folate + 2 NADPH + 2 H+ (R00940, EC 1.5.1.3). Catalysed by dihydrofolate reductase: O159_15960.
  Dihydrofolate <=> Folate. Dihydrofolate + NADP+ <=> Folate + NADPH + H+ (R02236, EC 1.5.1.3). Catalysed by dihydrofolate reductase: O159_15960.
  UDP-glucuronate <=> UDP-D-galacturonate (R01385, EC 5.1.3.6). Catalysed by UDP-glucuronate 4-epimerase: O159_05100.
  Enzyme N6-(dihydrolipoyl)lysine <=> Enzyme N6-(lipoyl)lysine. Enzyme N6-(dihydrolipoyl)lysine + NAD+ <=> Enzyme N6-(lipoyl)lysine + NADH + H+ (R07618, EC 1.8.1.4). Catalysed by dihydrolipoyl dehydrogenase: O159_15750.
  Pyridoxal <=> Pyridoxal phosphate. ATP + Pyridoxal <=> ADP + Pyridoxal phosphate (R00174, EC 2.7.1.35). Catalysed by pyridoxine kinase: O159_11550.
  L-Methionine => S-Adenosyl-L-methionine. Orthophosphate + Diphosphate + S-Adenosyl-L-methionine <=> ATP + L-Methionine + H2O (R00177, EC 2.5.1.6). Catalysed by S-adenosylmethionine synthetase: O159_12000.
  Nicotinate => Nicotinate D-ribonucleotide. Nicotinate D-ribonucleotide + Diphosphate + ADP + Orthophosphate <=> Nicotinate + 5-Phospho-alpha-D-ribose 1-diphosphate + ATP + H2O + H+ (R01724, EC 6.3.4.21). Catalysed by nicotinate phosphoribosyltransferase: O159_09110.
  Pyridoxine <=> Pyridoxine phosphate. ATP + Pyridoxine <=> ADP + Pyridoxine phosphate (R01909, EC 2.7.1.35). Catalysed by pyridoxine kinase: O159_11550.
  L-Cysteine => [Enzyme]-S-sulfanylcysteine. [Enzyme]-cysteine + L-Cysteine <=> [Enzyme]-S-sulfanylcysteine + L-Alanine (R07460, EC 2.8.1.7). Catalysed by cysteine desulfurase: O159_10660, O159_19030.
  Octanoic acid => [Lipoyl-carrier protein E2]-N6-octanoyl-L-lysine. ATP + Octanoic acid + Lipoyl-carrier protein E2 <=> [Lipoyl-carrier protein E2]-N6-octanoyl-L-lysine + AMP + Diphosphate (R12429, EC 6.3.1.20). Catalysed by lipoate---protein ligase: O159_25800.
  7,8-Dihydrobiopterin => Tetrahydrobiopterin. Tetrahydrobiopterin + NADP+ <=> 7,8-Dihydrobiopterin + NADPH + H+ (R11765, EC 1.5.1.3). Catalysed by dihydrofolate reductase: O159_15960.
  THF-polyglutamate <=> THF-polyglutamate. ATP + THF-polyglutamate(n) + L-Glutamate <=> ADP + Orthophosphate + THF-polyglutamate(n+1) (R04241, EC 6.3.2.17). Catalysed by dihydrofolate synthase / folylpolyglutamate synthase: O159_15200.

Modules complete in this genome
  Adenine ribonucleotide biosynthesis, IMP => ADP,ATP (M00049)
  Pyrimidine ribonucleotide biosynthesis, UMP => UDP/UTP,CDP/CTP (M00052)
  NAD biosynthesis, aspartate => quinolinate => NAD (M00115)
  Coenzyme A biosynthesis, pantothenate => CoA (M00120)
  Lipoic acid biosynthesis, plants and bacteria, octanoyl-ACP => dihydrolipoyl-E2/H (M00881)
  Pyridoxal phosphate biosynthesis, R5P + glyceraldehyde-3P + glutamine => pyridoxal-P (M00916)
